A KEGG organism pathway
Organism: Ochotona princeps (American pika) (Eukaryotes > Animals > Mammals > Lagomorpha)
Derived from the reference map by orthology, which does not show that the pathway is active here.

Reactions:
* Sulfate => Adenylyl sulfate. ATP + Sulfate <=> Diphosphate + Adenylyl sulfate (R00529, EC 2.7.7.4). Catalysed by 3'-phosphoadenosine 5'-phosphosulfate synthase: PAPSS1 (101526103), PAPSS2 (101530439).
* Adenylyl sulfate => 3'-Phosphoadenylyl sulfate. ATP + Adenylyl sulfate <=> ADP + 3'-Phosphoadenylyl sulfate (R00509, EC 2.7.1.25). Catalysed by 3'-phosphoadenosine 5'-phosphosulfate synthase: PAPSS1, PAPSS2.

This pathway is Sulfur cycle - Ochotona princeps (American pika).
KEGG pathway opi01320
Class: Pathway map

Sulfur is one of the six most common chemical elements CHNOPS that constitute living organisms. This map shows a biogeochemical cycle of sulfur compounds and how different microorganisms are responsible for chemical transformations under different environments including atmospheric, hydrospheric and lithospheric environments. Details of chemical reactions and responsible enzymes are shown in map00920 for Sulfur metabolism. Here chemical transformations are represented by KEGG modules, including sulfur reduction from elemental sulfur to hydrogen sulfide by sulfur-reducing bacteria and archaea, sulfide oxidation from hydrogen sulfide to elemental sulfur by sulfur-oxidizing phototrophs, sulfur oxidataion from thiosulfate to sulfate by sulfur-oxidizing chemotrophs, dissimilatory sulfate reduction by sulfate-reducing bacteria and archaea, and assimilatory sulfate reduction by both prokaryotes and eukaryotes excluding animals.
